A KEGG organism pathway
Organism: Caproicibacterium argilliputei (Prokaryotes > Bacteria > Clostridia > Caproicibacterium)
Projected from a reference pathway through KEGG orthologs, so not all of it need apply to this organism.
Only part of this genome's gene assignments is listed here. (part 4 of 5)

[Further reactions]
- Malonyl-[acyl-carrier protein] + Hexadecanoyl-[acp] <=> 3-Oxostearoyl-[acp]. Hexadecanoyl-[acp] + Malonyl-[acyl-carrier protein] <=> 3-Oxostearoyl-[acp] + Acyl-carrier protein + CO2 (R07762, EC 2.3.1.179). Catalysed by 3-oxoacyl-[acyl-carrier-protein] synthase II: fabF.
- 3-Oxostearoyl-[acp] <=> (3R)-3-Hydroxyoctadecanoyl-[acyl-carrier protein]. 3-Oxostearoyl-[acp] + NADPH + H+ <=> (3R)-3-Hydroxyoctadecanoyl-[acyl-carrier protein] + NADP+ (R07763, EC 1.1.1.100). Catalysed by 3-oxoacyl-[acyl-carrier protein] reductase: fabG.
- (3R)-3-Hydroxyoctadecanoyl-[acyl-carrier protein] <=> (2E)-Octadecenoyl-[acp]. (3R)-3-Hydroxyoctadecanoyl-[acyl-carrier protein] <=> (2E)-Octadecenoyl-[acp] + H2O (R07764, EC 2.3.1.-, 4.2.1.-). Catalysed by 3-hydroxyacyl-[acyl-carrier-protein] dehydratase: PXC00_06795.
- (2E)-Octadecenoyl-[acp] <=> Octadecanoyl-[acyl-carrier protein]. (2E)-Octadecenoyl-[acp] + NADH + H+ <=> Octadecanoyl-[acyl-carrier protein] + NAD+ (R07765, EC 1.3.1.9). Catalysed by enoyl-[acyl-carrier protein] reductase II: fabK.
- Retinol <=> Retinal. Retinol + NAD+ <=> Retinal + NADH + H+ (R02124, EC 1.1.1.1). Catalysed by alcohol dehydrogenase: PXC00_07825.
- CoA <=> Acyl-carrier protein. CoA + Apo-[acyl-carrier protein] <=> Adenosine 3',5'-bisphosphate + Acyl-carrier protein (R01625, EC 2.7.8.7). Catalysed by holo-[acyl-carrier protein] synthase: acpS (PXC00_08185).
- Acetoacetyl-CoA <=> (S)-3-Hydroxybutanoyl-CoA. (S)-3-Hydroxybutanoyl-CoA + NADP+ <=> Acetoacetyl-CoA + NADPH + H+ (R01976, EC 1.1.1.157). Catalysed by 3-hydroxybutyryl-CoA dehydrogenase: PXC00_04675.
- 3-Oxopropanoate <=> beta-Alanine. beta-Alanine + 2-Oxoglutarate <=> 3-Oxopropanoate + L-Glutamate (R00908, EC 2.6.1.19). Catalysed by 4-aminobutyrate aminotransferase / (S)-3-amino-2-methylpropionate transaminase / 5-aminovalerate transaminase: PXC00_04560.
- Propanoyl-CoA <=> Propanoyl phosphate. Propanoyl-CoA + Orthophosphate <=> Propanoyl phosphate + CoA (R00921, EC 2.3.1.8). Catalysed by phosphate acetyltransferase: pta.
- L-Glutamate <=> L-Glutamine. L-Glutamine + H2O <=> L-Glutamate + Ammonia (R00256, EC 6.3.5.5). Catalysed by carbamoyl-phosphate synthase large subunit: carB; carbamoyl-phosphate synthase small subunit: PXC00_05575.
- L-Glutamate <=> D-Glutamate (R00260, EC 5.1.1.3). Catalysed by glutamate racemase: murI (PXC00_12505).
- 2-Oxoglutarate <=> L-Glutamate. 2 L-Glutamate + NADP+ <=> L-Glutamine + 2-Oxoglutarate + NADPH + H+ (R00114, EC 1.4.1.13). Catalysed by glutamate synthase (NADPH) small chain: gltA.
- Pyridoxine <=> Pyridoxine phosphate. ATP + Pyridoxine <=> ADP + Pyridoxine phosphate (R01909, EC 2.7.1.35). Catalysed by pyridoxine kinase: PXC00_02505.
- Glycine <=> L-Threonine. L-Threonine <=> Glycine + Acetaldehyde (R00751, EC 4.1.2.48). Catalysed by threonine aldolase: PXC00_01720.
- Ammonia <=> Hydroxylamine. Ammonia + NAD+ + H2O <=> Hydroxylamine + NADH + H+ (R00143, EC 1.7.99.1). Catalysed by hydroxylamine reductase: hcp (PXC00_02215), hcp (PXC00_12975).
- Acetyl phosphate <=> Acetate. Acetyl phosphate + H2O <=> Acetate + Orthophosphate (R00317, EC 3.6.1.7). Catalysed by acylphosphatase: PXC00_04925.
- Pyruvate <=> Acetyl-CoA. Acetyl-CoA + Formate <=> CoA + Pyruvate (R00212, EC 2.3.1.54). Catalysed by formate C-acetyltransferase: pflB (PXC00_00670).
- Pyruvate <=> (S)-Lactate. (S)-Lactate + NAD+ <=> Pyruvate + NADH + H+ (R00703, EC 1.1.1.27). Catalysed by L-lactate dehydrogenase: PXC00_02200, PXC00_05400.
- Pyruvate <=> L-Cysteine. L-Cysteine + H2O <=> Hydrogen sulfide + Pyruvate + Ammonia (R00782, EC 4.4.1.13). Catalysed by cysteine-S-conjugate beta-lyase: PXC00_01750.
- L-Cystine <=> Thiocysteine. L-Cystine + H2O <=> Pyruvate + Ammonia + Thiocysteine (R02408, EC 4.4.1.13). Catalysed by cysteine-S-conjugate beta-lyase: PXC00_01750.
- D-Alanine <=> D-Alanyl-D-alanine. ATP + 2 D-Alanine <=> ADP + Orthophosphate + D-Alanyl-D-alanine (R01150, EC 6.3.2.4). Catalysed by D-alanine-D-alanine ligase: PXC00_12500.
- L-Cysteine + [Enzyme]-cysteine <=> [Enzyme]-S-sulfanylcysteine. [Enzyme]-cysteine + L-Cysteine <=> [Enzyme]-S-sulfanylcysteine + L-Alanine (R07460, EC 2.8.1.7). Catalysed by cysteine desulfurase: PXC00_04935, PXC00_12715.
- Pyruvate <=> (R)-Lactate. (R)-Lactate + 2 NAD+ + 2 Reduced ferredoxin <=> Pyruvate + 2 NADH + 2 Oxidized ferredoxin (R13049, EC 1.1.1.436). Catalysed by lactate dehydrogenase (NAD+,ferredoxin) subunit LctD: PXC00_01410.
- Pyruvate <=> (S)-Lactate. (S)-Lactate + 2 NAD+ + 2 Reduced ferredoxin <=> Pyruvate + 2 NADH + 2 Oxidized ferredoxin (R13050, EC 1.1.1.436). Catalysed by lactate dehydrogenase (NAD+,ferredoxin) subunit LctD: PXC00_01410.
- Phosphoenolpyruvate <=> Pyruvate. Nucleoside triphosphate + Pyruvate <=> NDP + Phosphoenolpyruvate (R02320, EC 2.7.1.40). Catalysed by pyruvate kinase: pyk.
- Oxaloacetate <=> L-Aspartate. L-Aspartate + H2O + Oxygen <=> Oxaloacetate + Ammonia + Hydrogen peroxide (R00357, EC 1.4.3.16). Catalysed by L-aspartate oxidase: PXC00_09345.
- Oxaloacetate <=> Pyruvate. Oxaloacetate + 2 Sodium cation <=> Pyruvate + CO2 + 2 Sodium cation (R12212, EC 7.2.4.2). Catalysed by oxaloacetate decarboxylase (Na+ extruding) subunit alpha: PXC00_07325; carboxybiotin decarboxylase: PXC00_01525, PXC00_04155.
- 2-Methylpropanoyl-CoA <=> 2-Methylprop-2-enoyl-CoA. 2-Methylpropanoyl-CoA + Acceptor <=> 2-Methylprop-2-enoyl-CoA + Reduced acceptor (R02661, EC 1.3.8.1). Catalysed by butyryl-CoA dehydrogenase: PXC00_01415, PXC00_04680.
- (S)-Methylmalonate semialdehyde <=> L-3-Aminoisobutanoate. L-3-Aminoisobutanoate + 2-Oxoglutarate <=> (S)-Methylmalonate semialdehyde + L-Glutamate (R04188, EC 2.6.1.22). Catalysed by 4-aminobutyrate aminotransferase / (S)-3-amino-2-methylpropionate transaminase / 5-aminovalerate transaminase: PXC00_04560.
- Mandelonitrile <=> Prunasin. Prunasin + H2O <=> Mandelonitrile + D-Glucose (R02558, EC 3.2.1.21). Catalysed by beta-glucosidase: PXC00_01080, PXC00_01100, PXC00_01850, PXC00_02640, PXC00_10370; beta-glucosidase: PXC00_01920, PXC00_02090, PXC00_02255.
- Prunasin <=> Amygdalin. Prunasin + D-Glucose <=> Amygdalin + H2O (R02985, EC 3.2.1.21). Catalysed by beta-glucosidase: PXC00_01080, PXC00_01100, PXC00_01850, PXC00_02640, PXC00_10370; beta-glucosidase: PXC00_01920, PXC00_02090, PXC00_02255.
- Quercetin <=> Isoquercitrin. Isoquercitrin + H2O <=> Quercetin + beta-D-Glucose (R13065, EC 3.2.1.21). Catalysed by beta-glucosidase: PXC00_01080, PXC00_01100, PXC00_01850, PXC00_02640, PXC00_10370; beta-glucosidase: PXC00_01920, PXC00_02090, PXC00_02255.
- Glycerone phosphate <=> Methylglyoxal. Glycerone phosphate <=> Methylglyoxal + Orthophosphate (R01016, EC 4.2.3.3). Catalysed by methylglyoxal synthase: mgsA (PXC00_00240).
- D-Fructose 6-phosphate <=> D-Fructose 1,6-bisphosphate. Diphosphate + D-Fructose 6-phosphate <=> Orthophosphate + D-Fructose 1,6-bisphosphate (R00764, EC 2.7.1.90). Catalysed by ATP-dependent phosphofructokinase / diphosphate-dependent phosphofructokinase: PXC00_08775.
- D-Ribulose 5-phosphate <=> D-Ribulose. ATP + D-Ribulose <=> ADP + D-Ribulose 5-phosphate (R01526, EC 2.7.1.16). Catalysed by L-ribulokinase: araB (PXC00_12305).
- GTP <=> Guanosine 3'-diphosphate 5'-triphosphate. ATP + GTP <=> AMP + Guanosine 3'-diphosphate 5'-triphosphate (R00429, EC 2.7.6.5). Catalysed by GTP diphosphokinase / guanosine-3',5'-bis(diphosphate) 3'-diphosphatase: PXC00_09280.
- Guanosine 3'-diphosphate 5'-triphosphate <=> Guanosine 3',5'-bis(diphosphate). Guanosine 3'-diphosphate 5'-triphosphate + H2O <=> Guanosine 3',5'-bis(diphosphate) + Orthophosphate (R03409, EC 3.6.1.11, 3.6.1.40). Catalysed by exopolyphosphatase / guanosine-5'-triphosphate,3'-diphosphate pyrophosphatase: PXC00_08765.
- Guanosine 3',5'-bis(diphosphate) <=> GDP. Guanosine 3',5'-bis(diphosphate) + H2O <=> GDP + Diphosphate (R00336, EC 3.1.7.2). Catalysed by GTP diphosphokinase / guanosine-3',5'-bis(diphosphate) 3'-diphosphatase: PXC00_09280.
- GDP <=> GTP. GTP + Pyruvate <=> GDP + Phosphoenolpyruvate (R00430, EC 2.7.1.40). Catalysed by pyruvate kinase: pyk.
- GTP <=> 3',5'-Cyclic GMP. GTP <=> 3',5'-Cyclic GMP + Diphosphate (R00434, EC 4.6.1.1). Catalysed by adenylate cyclase: PXC00_12665.
- Guanine <=> GMP. GMP + Diphosphate <=> Guanine + 5-Phospho-alpha-D-ribose 1-diphosphate (R01229, EC 2.4.2.8). Catalysed by hypoxanthine phosphoribosyltransferase: hpt (PXC00_04970).
- Xanthine <=> Xanthosine 5'-phosphate. Xanthosine 5'-phosphate + Diphosphate <=> Xanthine + 5-Phospho-alpha-D-ribose 1-diphosphate (R02142, EC 2.4.2.8). Catalysed by hypoxanthine phosphoribosyltransferase: hpt.
- Xanthosine <=> Xanthine. Xanthosine + Orthophosphate <=> Xanthine + alpha-D-Ribose 1-phosphate (R02297, EC 2.4.2.1). Catalysed by purine-nucleoside phosphorylase: PXC00_08995.
- dGTP <=> dGMP. dGTP + H2O <=> dGMP + Diphosphate (R01855, EC 3.6.1.-). Catalysed by XTP/dITP diphosphohydrolase: PXC00_06005.
- dGTP <=> Deoxyguanosine. dGTP + H2O <=> Deoxyguanosine + Triphosphate (R01856, EC 3.1.5.1). Catalysed by dGTPase: PXC00_08150.
- Deoxyguanosine <=> Guanine. Deoxyguanosine + Orthophosphate <=> Guanine + 2-Deoxy-D-ribose 1-phosphate (R01969, EC 2.4.2.1). Catalysed by purine-nucleoside phosphorylase: PXC00_08995.
- GTP <=> dGTP. GTP + Formate <=> dGTP + CO2 + H2O (R11633, EC 1.1.98.6). Catalysed by ribonucleoside-triphosphate reductase (formate): PXC00_00215.
- Folinic acid <=> 5,10-Methenyltetrahydrofolate. ATP + Folinic acid + H+ <=> ADP + Orthophosphate + 5,10-Methenyltetrahydrofolate (R02301, EC 6.3.3.2). Catalysed by 5-formyltetrahydrofolate cyclo-ligase: PXC00_04185.
- Tetrahydrofolate <=> 10-Formyltetrahydrofolate. L-Methionyl-tRNA + 10-Formyltetrahydrofolate <=> Tetrahydrofolate + N-Formylmethionyl-tRNA (R03940, EC 2.1.2.9). Catalysed by methionyl-tRNA formyltransferase: fmt (PXC00_07290).
- Tetrahydrofolate <=> 5,10-Methenyltetrahydrofolate. 5'-Phosphoribosylglycinamide + 5,10-Methenyltetrahydrofolate + H2O <=> 5'-Phosphoribosyl-N-formylglycinamide + Tetrahydrofolate (R04326, EC 2.1.2.2). Catalysed by phosphoribosylglycinamide formyltransferase 1: purN.
- L-Methionine <=> Methanethiol. O-Acetyl-L-homoserine + Methanethiol <=> L-Methionine + Acetate (R00651, EC 2.5.1.49). Catalysed by O-acetylhomoserine (thiol)-lyase: PXC00_01740, PXC00_07960.
- P1,P4-Bis(5'-adenosyl)tetraphosphate <=> ADP. P1,P4-Bis(5'-adenosyl)tetraphosphate + H2O <=> 2 ADP (R00125, EC 3.6.1.41). Catalysed by bis(5'-nucleosyl)-tetraphosphatase (symmetrical): yqeK (PXC00_06605).
- Adenosine <=> Adenine. Adenosine + Orthophosphate <=> Adenine + alpha-D-Ribose 1-phosphate (R01561, EC 2.4.2.1). Catalysed by purine-nucleoside phosphorylase: PXC00_08995; purine-nucleoside/S-methyl-5'-thioadenosine phosphorylase / adenosine deaminase: pgeF.
- AMP <=> Adenine. AMP + Diphosphate <=> Adenine + 5-Phospho-alpha-D-ribose 1-diphosphate (R00190, EC 2.4.2.7). Catalysed by adenine phosphoribosyltransferase: PXC00_04215.
- ATP <=> 3',5'-Cyclic AMP. ATP <=> 3',5'-Cyclic AMP + Diphosphate (R00089, EC 4.6.1.1). Catalysed by adenylate cyclase: PXC00_12665.
- dATP <=> dADP. dATP + Pyruvate <=> dADP + Phosphoenolpyruvate (R01138, EC 2.7.1.40). Catalysed by pyruvate kinase: pyk.
- dADP <=> dAMP. ATP + dAMP <=> ADP + dADP (R01547, EC 2.7.4.3). Catalysed by adenylate kinase: PXC00_01665.
- Deoxyadenosine <=> Deoxyinosine. Deoxyadenosine + H2O <=> Deoxyinosine + Ammonia (R02556, EC 3.5.4.4). Catalysed by adenosine deaminase: add.
- Deoxyadenosine <=> Adenine. Deoxyadenosine + Orthophosphate <=> Adenine + 2-Deoxy-D-ribose 1-phosphate (R02557, EC 2.4.2.1). Catalysed by purine-nucleoside phosphorylase: PXC00_08995.
- ATP <=> dATP. ATP + Formate <=> dATP + CO2 + H2O (R11634, EC 1.1.98.6). Catalysed by ribonucleoside-triphosphate reductase (formate): PXC00_00215.
- Sulfite <=> Hydrogen sulfide. Sulfite + 3 NADH + 3 H+ <=> Hydrogen sulfide + 3 NAD+ + 3 H2O (R10146). Catalysed by anaerobic sulfite reductase subunit C: asrC; anaerobic sulfite reductase subunit A: asrA; anaerobic sulfite reductase subunit B: asrB.
- 1-(5'-Phosphoribosyl)-5-amino-4-imidazolecarboxamide <=> 5-Amino-4-imidazolecarboxyamide. 1-(5'-Phosphoribosyl)-5-amino-4-imidazolecarboxamide + Diphosphate <=> 5-Amino-4-imidazolecarboxyamide + 5-Phospho-alpha-D-ribose 1-diphosphate (R04378, EC 2.4.2.7). Catalysed by adenine phosphoribosyltransferase: PXC00_04215.
- Hypoxanthine <=> Deoxyinosine. Deoxyinosine + Orthophosphate <=> Hypoxanthine + 2-Deoxy-D-ribose 1-phosphate (R02748, EC 2.4.2.1). Catalysed by purine-nucleoside phosphorylase: PXC00_08995.
- IMP <=> Hypoxanthine. IMP + Diphosphate <=> Hypoxanthine + 5-Phospho-alpha-D-ribose 1-diphosphate (R01132, EC 2.4.2.8). Catalysed by hypoxanthine phosphoribosyltransferase: hpt.
- Dimethylallyl diphosphate <=> tRNA containing 6-isopentenyladenosine. Dimethylallyl diphosphate + tRNA adenine <=> Diphosphate + tRNA containing 6-isopentenyladenosine (R01122, EC 2.5.1.75). Catalysed by tRNA dimethylallyltransferase: miaA (PXC00_08830).
- 2-Oxobutanoate <=> Propanoyl-CoA. 2-Oxobutanoate + CoA <=> Propanoyl-CoA + Formate (R06987, EC 2.3.1.54). Catalysed by formate C-acetyltransferase: pflB.
- D-Fructose <=> D-Fructose 6-phosphate. ATP + D-Fructose <=> ADP + D-Fructose 6-phosphate (R00760, EC 2.7.1.4). Catalysed by fructokinase: PXC00_01145.
- D-Fructose 1-phosphate <=> Glycerone phosphate. D-Fructose 1-phosphate <=> Glycerone phosphate + D-Glyceraldehyde (R02568, EC 4.1.2.13). Catalysed by fructose-bisphosphate aldolase, class II: fba.
- D-Fructose 1-phosphate <=> D-Fructose 1,6-bisphosphate. ATP + D-Fructose 1-phosphate <=> ADP + D-Fructose 1,6-bisphosphate (R13203, EC 2.7.1.56). Catalysed by 1-phosphofructokinase: pfkB (PXC00_02920).
- D-Fructose <=> D-Fructose 1-phosphate. Protein N(pi)-phospho-L-histidine + D-Fructose <=> Protein histidine + D-Fructose 1-phosphate (R03232, EC 2.7.1.202). Catalysed by fructose PTS system EIIBC or EIIC component: PXC00_02935, PXC00_13510.
- alpha-D-Glucose <=> beta-D-Glucose (R01602, EC 5.1.3.3). Catalysed by aldose 1-epimerase: PXC00_03695.
- beta-D-Glucose <=> beta-D-Glucose 6-phosphate. ATP + beta-D-Glucose <=> ADP + beta-D-Glucose 6-phosphate (R01600, EC 2.7.1.2). Catalysed by glucokinase: PXC00_01930, PXC00_03700.
- Cytidine <=> Uridine. Cytidine + H2O <=> Uridine + Ammonia (R01878, EC 3.5.4.5). Catalysed by cytidine deaminase: cdd (PXC00_09480).
- Cytidine <=> Cytosine. Cytidine + Orthophosphate <=> Cytosine + alpha-D-Ribose 1-phosphate (R02296, EC 2.4.2.2). Catalysed by pyrimidine-nucleoside phosphorylase: PXC00_10790.
- CMP <=> Cytidine. ATP + Cytidine <=> ADP + CMP (R00513, EC 2.7.1.48). Catalysed by uridine kinase: udk (PXC00_01885), PXC00_09265.
- CMP <=> Cytidine. UTP + Cytidine <=> UDP + CMP (R00516). Catalysed by uridine kinase: udk, PXC00_09265.
- CMP <=> Cytidine. GTP + Cytidine <=> GDP + CMP (R00517, EC 2.7.1.48). Catalysed by uridine kinase: udk, PXC00_09265.
- CMP <=> Cytidine. dATP + Cytidine <=> dADP + CMP (R01548). Catalysed by uridine kinase: udk, PXC00_09265.
- CMP <=> Cytidine. dGTP + Cytidine <=> dGDP + CMP (R02091). Catalysed by uridine kinase: udk, PXC00_09265.
- CMP <=> Cytidine. dCTP + Cytidine <=> dCDP + CMP (R02371). Catalysed by uridine kinase: udk, PXC00_09265.
- CMP <=> Cytidine. dUTP + Cytidine <=> dUDP + CMP (R02372). Catalysed by uridine kinase: udk, PXC00_09265.
- CDP <=> CMP. ATP + CMP <=> ADP + CDP (R00512, EC 2.7.4.25). Catalysed by CMP/dCMP kinase: cmk (PXC00_06565).
- dUDP <=> dUMP. ATP + dUMP <=> ADP + dUDP (R02098, EC 2.7.4.9). Catalysed by dTMP kinase: PXC00_04175.
- dUMP <=> dCMP. dCMP + H2O <=> dUMP + Ammonia (R01663, EC 3.5.4.12). Catalysed by dCMP deaminase: PXC00_07955.
- dUTP <=> UTP. UTP + Formate <=> dUTP + CO2 + H2O (R11635, EC 1.1.98.6). Catalysed by ribonucleoside-triphosphate reductase (formate): PXC00_00215.
- CTP <=> dCTP. CTP + Formate <=> dCTP + CO2 + H2O (R11636, EC 1.1.98.6). Catalysed by ribonucleoside-triphosphate reductase (formate): PXC00_00215.
- Glutaconyl-1-CoA <=> Crotonoyl-CoA. Glutaconyl-1-CoA <=> Crotonoyl-CoA + CO2 (R03028, EC 1.3.8.6, 7.2.4.5). Catalysed by carboxybiotin decarboxylase: PXC00_01525, PXC00_04155.
- L-Serine <=> Dehydroalanine. L-Serine <=> Dehydroalanine + H2O (R00590, EC 4.3.1.17). Catalysed by L-serine dehydratase: sdaAA, sdaAB.
- L-Serine <=> 5,10-Methylenetetrahydromethanopterin. L-Serine + 5,6,7,8-Tetrahydromethanopterin <=> 5,10-Methylenetetrahydromethanopterin + Glycine + H2O (R09099, EC 2.1.2.1). Catalysed by glycine hydroxymethyltransferase: glyA.
- Chitin <=> N-Acetyl-D-glucosamine. Chitin + H2O <=> N-Acetyl-D-glucosamine + Chitin (R01206, EC 3.2.1.14). Catalysed by chitinase: PXC00_01050, PXC00_01055.
- Chitin <=> Chitobiose. Chitin + H2O <=> Chitobiose + Chitin (R02334, EC 3.2.1.14). Catalysed by chitinase: PXC00_01050, PXC00_01055.
- Chitobiose <=> N-Acetyl-D-glucosamine. Chitobiose + H2O <=> 2 N-Acetyl-D-glucosamine (R00022, EC 3.2.1.52). Catalysed by beta-N-acetylhexosaminidase: nagZ (PXC00_01365); hexosaminidase: PXC00_02580.
- Hydroxyproline <=> L-1-Pyrroline-3-hydroxy-5-carboxylate. Hydroxyproline + NAD+ <=> L-1-Pyrroline-3-hydroxy-5-carboxylate + NADH + H+ (R03291, EC 1.5.1.2). Catalysed by pyrroline-5-carboxylate reductase: proC.
- Hydroxyproline <=> L-1-Pyrroline-3-hydroxy-5-carboxylate. Hydroxyproline + NADP+ <=> L-1-Pyrroline-3-hydroxy-5-carboxylate + NADPH + H+ (R03293, EC 1.5.1.2). Catalysed by pyrroline-5-carboxylate reductase: proC.
- alpha-D-Ribose 1-phosphate <=> D-Ribose 5-phosphate (R01057, EC 5.4.2.2, 5.4.2.7). Catalysed by phosphoglucomutase: PXC00_01940, PXC00_13665; phosphopentomutase: PXC00_10825.
- UMP <=> Uracil. UMP + Diphosphate <=> Uracil + 5-Phospho-alpha-D-ribose 1-diphosphate (R00966, EC 2.4.2.9). Catalysed by uracil phosphoribosyltransferase: upp (PXC00_05360).
- UMP <=> Uridine. UTP + Uridine <=> UDP + UMP (R00967). Catalysed by uridine kinase: udk, PXC00_09265.
- UMP <=> Uridine. GTP + Uridine <=> GDP + UMP (R00968, EC 2.7.1.48). Catalysed by uridine kinase: udk, PXC00_09265.
- UMP <=> Uridine. ITP + Uridine <=> IDP + UMP (R00970). Catalysed by uridine kinase: udk, PXC00_09265.
- UMP <=> Uridine. dGTP + Uridine <=> dGDP + UMP (R01880). Catalysed by uridine kinase: udk, PXC00_09265.
- UMP <=> Uridine. dTTP + Uridine <=> dTDP + UMP (R02097). Catalysed by uridine kinase: udk, PXC00_09265.
- UMP <=> Uridine. dCTP + Uridine <=> dCDP + UMP (R02327). Catalysed by uridine kinase: udk, PXC00_09265.
- UMP <=> Uridine. dUTP + Uridine <=> dUDP + UMP (R02332). Catalysed by uridine kinase: udk, PXC00_09265.
- Thiamin diphosphate <=> Thiamin monophosphate. Thiamin diphosphate + H2O <=> Thiamin monophosphate + Orthophosphate (R00615, EC 3.6.1.-). Catalysed by ribosome biogenesis GTPase / thiamine phosphate phosphatase: rsgA.
- Thiamin diphosphate <=> Thiamin triphosphate. Thiamin diphosphate + ADP <=> Thiamin triphosphate + AMP (R11319, EC 2.7.4.3). Catalysed by adenylate kinase: PXC00_01665.
- Menaquinone <=> Menaquinol. Menaquinone + H+ + NADH <=> Menaquinol + NAD+ (R02964, EC 1.6.5.2). Catalysed by NAD(P)H dehydrogenase (quinone): PXC00_04520.
- meso-2,6-Diaminoheptanedioate <=> UDP-N-acetylmuramoyl-L-alanyl-gamma-D-glutamyl-meso-2,6-diaminopimelate. ATP + UDP-N-acetylmuramoyl-L-alanyl-D-glutamate + meso-2,6-Diaminoheptanedioate <=> ADP + Orthophosphate + UDP-N-acetylmuramoyl-L-alanyl-gamma-D-glutamyl-meso-2,6-diaminopimelate (R02788, EC 6.3.2.13). Catalysed by UDP-N-acetylmuramoyl-L-alanyl-D-glutamate--2,6-diaminopimelate ligase: PXC00_06690.
- UDP-N-acetylmuramoyl-L-alanyl-gamma-D-glutamyl-meso-2,6-diaminopimelate <=> UDP-N-acetylmuramoyl-L-alanyl-D-glutamyl-6-carboxy-L-lysyl-D-alanyl-D-alanine. ATP + UDP-N-acetylmuramoyl-L-alanyl-gamma-D-glutamyl-meso-2,6-diaminopimelate + D-Alanyl-D-alanine <=> ADP + Orthophosphate + UDP-N-acetylmuramoyl-L-alanyl-D-glutamyl-6-carboxy-L-lysyl-D-alanyl-D-alanine (R04617, EC 6.3.2.10). Catalysed by UDP-N-acetylmuramoyl-tripeptide--D-alanyl-D-alanine ligase: murF (PXC00_06695).
- UDP-N-acetylmuramoyl-L-alanyl-D-glutamyl-6-carboxy-L-lysyl-D-alanyl-D-alanine <=> Undecaprenyl-diphospho-N-acetylmuramoyl-L-alanyl-D-glutamyl-meso-2,6-diaminopimeloyl-D-alanyl-D-alanine. UDP-N-acetylmuramoyl-L-alanyl-D-glutamyl-6-carboxy-L-lysyl-D-alanyl-D-alanine + di-trans,poly-cis-Undecaprenyl phosphate <=> UMP + Undecaprenyl-diphospho-N-acetylmuramoyl-L-alanyl-D-glutamyl-meso-2,6-diaminopimeloyl-D-alanyl-D-alanine (R05630, EC 2.7.8.13). Catalysed by phospho-N-acetylmuramoyl-pentapeptide-transferase: mraY (PXC00_09830).
- Undecaprenyl-diphospho-N-acetylmuramoyl-L-alanyl-D-glutamyl-meso-2,6-diaminopimeloyl-D-alanyl-D-alanine <=> Undecaprenyl-diphospho-N-acetylmuramoyl-(N-acetylglucosamine)-L-alanyl-D-glutamyl-meso-2,6-diaminopimeloyl-D-alanyl-D-alanine. Undecaprenyl-diphospho-N-acetylmuramoyl-L-alanyl-D-glutamyl-meso-2,6-diaminopimeloyl-D-alanyl-D-alanine + UDP-N-acetyl-alpha-D-glucosamine <=> Undecaprenyl-diphospho-N-acetylmuramoyl-(N-acetylglucosamine)-L-alanyl-D-glutamyl-meso-2,6-diaminopimeloyl-D-alanyl-D-alanine + UDP (R05032, EC 2.4.1.227). Catalysed by UDP-N-acetylglucosamine--N-acetylmuramyl-(pentapeptide) pyrophosphoryl-undecaprenol N-acetylglucosamine transferase: murG (PXC00_09820).
- Sucrose <=> D-Glucose + D-Fructose. Sucrose + H2O <=> D-Fructose + D-Glucose (R00801, EC 3.2.1.26). Catalysed by beta-fructofuranosidase: PXC00_01085.
- Sucrose <=> D-Glucose 1-phosphate. Sucrose + Orthophosphate <=> D-Fructose + D-Glucose 1-phosphate (R00803, EC 2.4.1.7). Catalysed by sucrose phosphorylase: gtfA (PXC00_01125).
- Cellobiose <=> D-Glucose. Cellobiose + H2O <=> 2 D-Glucose (R00306, EC 3.2.1.21). Catalysed by beta-glucosidase: PXC00_01080, PXC00_01100, PXC00_01850, PXC00_02640, PXC00_10370; beta-glucosidase: PXC00_01920, PXC00_02090, PXC00_02255.
- Cellobiose <=> D-Glucose 1-phosphate. Cellobiose + Orthophosphate <=> D-Glucose 1-phosphate + D-Glucose (R00952, EC 2.4.1.20). Catalysed by cellobiose phosphorylase: PXC00_04330.
- Cellodextrin <=> Cellobiose. Cellodextrin + (n-2) H2O <=> (n-2) D-Glucose + Cellobiose (R02887, EC 3.2.1.21). Catalysed by beta-glucosidase: PXC00_01080, PXC00_01100, PXC00_01850, PXC00_02640, PXC00_10370; beta-glucosidase: PXC00_01920, PXC00_02090, PXC00_02255.
- 1,3-beta-D-Glucan <=> D-Glucose. 1,3-beta-D-Glucan + H2O <=> D-Glucose + 1,3-beta-D-Glucan (R00308, EC 3.2.1.58). Catalysed by glucan 1,3-beta-glucosidase: PXC00_11010.
- beta-D-Glucoside <=> D-Glucose. beta-D-Glucoside + H2O <=> D-Glucose + ROH (R03527, EC 3.2.1.21). Catalysed by beta-glucosidase: PXC00_01080, PXC00_01100, PXC00_01850, PXC00_02640, PXC00_10370; beta-glucosidase: PXC00_01920, PXC00_02090, PXC00_02255.
- L-Xylulose <=> L-Xylulose 1-phosphate. ATP + L-Xylulose <=> ADP + L-Xylulose 1-phosphate (R01902, EC 2.7.1.5). Catalysed by rhamnulokinase: rhaB (PXC00_02385).
- L-Xylulose 1-phosphate <=> Glycolaldehyde. L-Xylulose 1-phosphate <=> Glycerone phosphate + Glycolaldehyde (R01785, EC 4.1.2.19). Catalysed by rhamnulose-1-phosphate aldolase: rhaD (PXC00_02395).
- L-Arabinose <=> L-Ribulose (R01761, EC 5.3.1.4). Catalysed by L-arabinose isomerase: araA (PXC00_04475).
- Formylanthranilate <=> Anthranilate. Formylanthranilate + H2O <=> Formate + Anthranilate (R00988, EC 3.5.1.9). Catalysed by arylformamidase: PXC00_11265.
- Nicotinate D-ribonucleotide <=> Nicotinate. Nicotinate D-ribonucleotide + Diphosphate + ADP + Orthophosphate <=> Nicotinate + 5-Phospho-alpha-D-ribose 1-diphosphate + ATP + H2O + H+ (R01724, EC 6.3.4.21). Catalysed by nicotinate phosphoribosyltransferase: PXC00_01790.
- Nicotinate D-ribonucleoside <=> Nicotinate. Nicotinate D-ribonucleoside + Orthophosphate <=> Nicotinate + alpha-D-Ribose 1-phosphate + H+ (R02295, EC 2.4.2.1). Catalysed by purine-nucleoside phosphorylase: PXC00_08995.
- NAD+ <=> NADP+. ATP + NAD+ <=> ADP + NADP+ (R00104, EC 2.7.1.23). Catalysed by NAD+ kinase: PXC00_09440.
- NAD+ <=> Nicotinamide. NAD+ + Histone N6-acetyl-L-lysine + H2O <=> Nicotinamide + Histone-L-lysine + O-Acetyl-ADP-ribose + H+ (R10633, EC 2.3.1.286). Catalysed by NAD-dependent protein deacetylase/lipoamidase: PXC00_10920.
- NAD+ <=> Nicotinamide. NAD+ + Protein N6-acetyl-L-lysine + H2O <=> Nicotinamide + Protein lysine + O-Acetyl-ADP-ribose + H+ (R10634, EC 2.3.1.286). Catalysed by NAD-dependent protein deacetylase/lipoamidase: PXC00_10920.
- dGDP <=> dGTP. dGTP + Pyruvate <=> dGDP + Phosphoenolpyruvate (R01858, EC 2.7.1.40). Catalysed by pyruvate kinase: pyk.
- dGDP <=> dGMP. ATP + dGMP <=> ADP + dGDP (R02090, EC 2.7.4.8). Catalysed by guanylate kinase: gmk.
- dCDP <=> dCMP. ATP + dCMP <=> ADP + dCDP (R01665, EC 2.7.4.25). Catalysed by CMP/dCMP kinase: cmk.
- L-Alanine <=> D-Alanine (R00401, EC 5.1.1.1). Catalysed by alanine racemase: alr (PXC00_09080).
- Indole <=> L-Tryptophan. L-Serine + Indole <=> L-Tryptophan + H2O (R00674, EC 4.2.1.20). Catalysed by tryptophan synthase alpha chain: trpA; tryptophan synthase beta chain: trpB.
- Pyridoxamine phosphate <=> Pyridoxamine. ATP + Pyridoxamine <=> ADP + Pyridoxamine phosphate (R02493, EC 2.7.1.35). Catalysed by pyridoxine kinase: PXC00_02505.
- O-Phospho-L-serine <=> L-Cysteine. O-Phospho-L-serine + Hydrogen sulfide <=> L-Cysteine + Orthophosphate (R07274, EC 2.5.1.47). Catalysed by cysteine synthase: cysK.
- Tryptamine <=> Indole-3-acetaldehyde. Tryptamine + H2O + Oxygen <=> Indole-3-acetaldehyde + Ammonia + Hydrogen peroxide (R02173, EC 1.4.3.4). Catalysed by monoamine oxidase: PXC00_07970.
- Thymine <=> Thymidine. Thymidine + Orthophosphate <=> Thymine + 2-Deoxy-D-ribose 1-phosphate (R01570, EC 2.4.2.2). Catalysed by pyrimidine-nucleoside phosphorylase: PXC00_10790.
- Thymidine <=> dTMP. ATP + Thymidine <=> ADP + dTMP (R01567, EC 2.7.1.21). Catalysed by thymidine kinase: PXC00_04745.
- Biotin <=> Biotinyl-5'-AMP. ATP + Biotin <=> Diphosphate + Biotinyl-5'-AMP (R01074, EC 6.3.4.15). Catalysed by BirA family transcriptional regulator, biotin operon repressor / biotin---[acetyl-CoA-carboxylase] ligase: PXC00_08390.
- Biotinyl-5'-AMP <=> Holo-[carboxylase]. Biotinyl-5'-AMP + Apo-[carboxylase] <=> AMP + Holo-[carboxylase] (R05145, EC 6.3.4.15). Catalysed by BirA family transcriptional regulator, biotin operon repressor / biotin---[acetyl-CoA-carboxylase] ligase: PXC00_08390.
- HCO3- <=> CO2. HCO3- + H+ <=> CO2 + H2O (R10092, EC 4.2.1.1). Catalysed by carbonic anhydrase: PXC00_10035.
- Maltose <=> D-Glucose. Amylose + n D-Glucose <=> n Maltose (R05196, EC 2.4.1.25). Catalysed by 4-alpha-glucanotransferase: malQ.
- Naringenin <=> Naringenin 7-O-beta-D-glucoside. Naringenin 7-O-beta-D-glucoside + H2O <=> Naringenin + beta-D-Glucose (R13081, EC 3.2.1.21). Catalysed by beta-glucosidase: PXC00_01080, PXC00_01100, PXC00_01850, PXC00_02640, PXC00_10370; beta-glucosidase: PXC00_01920, PXC00_02090, PXC00_02255.
- Tyramine <=> 4-Hydroxyphenylacetaldehyde. Tyramine + H2O + Oxygen <=> 4-Hydroxyphenylacetaldehyde + Ammonia + Hydrogen peroxide (R02382, EC 1.4.3.4). Catalysed by monoamine oxidase: PXC00_07970.
- (S)-4-Hydroxymandelonitrile <=> Dhurrin. Dhurrin + H2O <=> (S)-4-Hydroxymandelonitrile + beta-D-Glucose (R10035, EC 3.2.1.21). Catalysed by beta-glucosidase: PXC00_01080, PXC00_01100, PXC00_01850, PXC00_02640, PXC00_10370; beta-glucosidase: PXC00_01920, PXC00_02090, PXC00_02255.
- N-Acylsphingosine <=> Glucosylceramide. Glucosylceramide + H2O <=> D-Glucose + N-Acylsphingosine (R01498, EC 3.2.1.45). Catalysed by glucosylceramidase: PXC00_11015.
- L-Ribulose 5-phosphate <=> L-Ribulose. ATP + L-Ribulose <=> ADP + L-Ribulose 5-phosphate (R02439, EC 2.7.1.16). Catalysed by L-ribulokinase: araB.
- Dopamine <=> 3,4-Dihydroxyphenylacetaldehyde. Dopamine + H2O + Oxygen <=> 3,4-Dihydroxyphenylacetaldehyde + Ammonia + Hydrogen peroxide (R04300, EC 1.4.3.4). Catalysed by monoamine oxidase: PXC00_07970.

Name of this pathway: Metabolic pathways - Caproicibacterium argilliputei
KEGG pathway carl01100
